A KEGG organism pathway
Organism: Riemerella anatipestifer RA-CH-1 (Prokaryotes > Bacteria > Bacteroidota > Riemerella)
Projected from a reference pathway through KEGG orthologs, so not all of it need apply to this organism.

Reaction sequence 1
(1) D-Fructose 6-phosphate + D-Glyceraldehyde 3-phosphate <=> D-Erythrose 4-phosphate + D-Xylulose 5-phosphate (R01067, EC 2.2.1.1). Catalysed by transketolase: B739_1704, B739_1721.
(2) D-Erythrose 4-phosphate + D-Fructose 6-phosphate <=> Sedoheptulose 7-phosphate + D-Glyceraldehyde 3-phosphate. Sedoheptulose 7-phosphate + D-Glyceraldehyde 3-phosphate <=> D-Erythrose 4-phosphate + D-Fructose 6-phosphate (R08575, EC 2.2.1.2). Catalysed by transaldolase: B739_2068.
(3) Sedoheptulose 7-phosphate + D-Glyceraldehyde 3-phosphate <=> D-Ribose 5-phosphate + D-Xylulose 5-phosphate (R01641, EC 2.2.1.1). Catalysed by transketolase: B739_1704, B739_1721.
(4) D-Xylulose 5-phosphate <=> D-Ribulose 5-phosphate. D-Ribulose 5-phosphate <=> D-Xylulose 5-phosphate (R01529, EC 5.1.3.1). Catalysed by ribulose-phosphate 3-epimerase: B739_1203.
(5) D-Ribulose 5-phosphate <=> D-Ribose 5-phosphate. D-Ribose 5-phosphate <=> D-Ribulose 5-phosphate (R01056, EC 5.3.1.6). Catalysed by ribose 5-phosphate isomerase B: B739_0711.

Reaction sequence 2 (genes listed for only part of it)
(1) CO2 + D-Ribulose 1,5-bisphosphate <=> 3-Phospho-D-glycerate. Reaction R00024. No gene is listed for this step.
(2) 3-Phospho-D-glycerate <=> 3-Phospho-D-glyceroyl phosphate. ATP + 3-Phospho-D-glycerate <=> ADP + 3-Phospho-D-glyceroyl phosphate (R01512, EC 2.7.2.3). Catalysed by phosphoglycerate kinase: B739_0797.
(3) 3-Phospho-D-glyceroyl phosphate <=> D-Glyceraldehyde 3-phosphate. D-Glyceraldehyde 3-phosphate + Orthophosphate + NAD+ <=> 3-Phospho-D-glyceroyl phosphate + NADH + H+ (R01061, EC 1.2.1.12). Catalysed by glyceraldehyde 3-phosphate dehydrogenase (phosphorylating): B739_1345.
(4) D-Glyceraldehyde 3-phosphate <=> Glycerone phosphate (R01015, EC 5.3.1.1). Catalysed by triosephosphate isomerase (TIM): B739_1823.
(5) D-Glyceraldehyde 3-phosphate + Glycerone phosphate <=> D-Fructose 1,6-bisphosphate. D-Fructose 1,6-bisphosphate <=> Glycerone phosphate + D-Glyceraldehyde 3-phosphate (R01068, EC 4.1.2.13). Catalysed by fructose-bisphosphate aldolase, class II: B739_0956.
(6) D-Fructose 1,6-bisphosphate <=> D-Fructose 6-phosphate. D-Fructose 1,6-bisphosphate + H2O <=> D-Fructose 6-phosphate + Orthophosphate (R00762, EC 3.1.3.11). Catalysed by fructose-1,6-bisphosphatase I: B739_1318.
(7) D-Fructose 6-phosphate + D-Glyceraldehyde 3-phosphate <=> D-Erythrose 4-phosphate + D-Xylulose 5-phosphate. Reaction R01067 (B739_1704, B739_1721), as in step 1 of reaction sequence 1.
(8) D-Erythrose 4-phosphate + Glycerone phosphate <=> Sedoheptulose 1,7-bisphosphate. Sedoheptulose 1,7-bisphosphate <=> Glycerone phosphate + D-Erythrose 4-phosphate (R01829, EC 4.1.2.13). Catalysed by fructose-bisphosphate aldolase, class II: B739_0956.
(9) From the product of step 7: D-Erythrose 4-phosphate + D-Fructose 6-phosphate <=> Sedoheptulose 7-phosphate + D-Glyceraldehyde 3-phosphate. Reaction R08575 (B739_2068), as in step 2 of reaction sequence 1.
(10) From the product of step 8: Sedoheptulose 1,7-bisphosphate <=> Sedoheptulose 7-phosphate. Reaction R01845. No gene is listed for this step.
(11) Sedoheptulose 7-phosphate + D-Glyceraldehyde 3-phosphate <=> D-Ribose 5-phosphate + D-Xylulose 5-phosphate. Reaction R01641 (B739_1704, B739_1721), as in step 3 of reaction sequence 1.
(12) D-Ribose 5-phosphate <=> D-Ribulose 5-phosphate. Reaction R01056 (B739_0711), as in step 5 of reaction sequence 1.
(13) From the product of step 11: D-Xylulose 5-phosphate <=> D-Ribulose 5-phosphate. Reaction R01529 (B739_1203), as in step 4 of reaction sequence 1.
(14) D-Ribulose 5-phosphate <=> D-Ribulose 1,5-bisphosphate. Reaction R01523. No gene is listed for this step.

Reaction sequence 3 (genes listed for only part of it)
(1) beta-D-Glucose 6-phosphate <=> D-Glucono-1,5-lactone 6-phosphate. Reaction R02736 or R10907. No gene is listed for this step.
(2) D-Glucono-1,5-lactone 6-phosphate <=> 6-Phospho-D-gluconate. Reaction R02035. No gene is listed for this step.
(3) 6-Phospho-D-gluconate <=> D-Ribulose 5-phosphate. Reaction R01528 or R10221. No gene is listed for this step.
(4) D-Ribulose 5-phosphate <=> D-Xylulose 5-phosphate. Reaction R01529 (B739_1203), as in step 4 of reaction sequence 1.
(5) From the product of step 3: D-Ribulose 5-phosphate <=> D-Ribose 5-phosphate. Reaction R01056 (B739_0711), as in step 5 of reaction sequence 1.
(6) D-Ribose 5-phosphate + D-Xylulose 5-phosphate <=> Sedoheptulose 7-phosphate + D-Glyceraldehyde 3-phosphate. Reaction R01641 (B739_1704, B739_1721), as in step 3 of reaction sequence 1.
(7) Sedoheptulose 7-phosphate + D-Glyceraldehyde 3-phosphate <=> D-Erythrose 4-phosphate + D-Fructose 6-phosphate. Reaction R08575 (B739_2068), as in step 2 of reaction sequence 1.
(8) D-Erythrose 4-phosphate + D-Xylulose 5-phosphate <=> D-Fructose 6-phosphate + D-Glyceraldehyde 3-phosphate. Reaction R01067 (B739_1704, B739_1721), as in step 1 of reaction sequence 1.
(9) D-Fructose 6-phosphate <=> alpha-D-Glucose 6-phosphate. alpha-D-Glucose 6-phosphate <=> D-Fructose 6-phosphate (R13199, EC 5.3.1.9). Catalysed by glucose-6-phosphate isomerase: B739_1120.
(10) alpha-D-Glucose 6-phosphate <=> beta-D-Glucose 6-phosphate (R02739, EC 5.3.1.9). Catalysed by glucose-6-phosphate isomerase: B739_1120.

Reaction sequence 4 (genes listed for only part of it)
(1) CO2 <=> CO. Reaction R07157. No gene is listed for this step.
(2) From the substrate of step 1: CO2 <=> Formate. Reaction R00134 or R12754. No gene is listed for this step.
(3) Formate + Tetrahydrofolate <=> 10-Formyltetrahydrofolate. Tetrahydrofolate + Formate + ATP <=> ADP + Orthophosphate + 10-Formyltetrahydrofolate (R00943, EC 6.3.4.3). Catalysed by formate--tetrahydrofolate ligase: B739_1873.
(4) 10-Formyltetrahydrofolate <=> 5,10-Methenyltetrahydrofolate. 5,10-Methenyltetrahydrofolate + H2O <=> 10-Formyltetrahydrofolate + H+ (R01655, EC 3.5.4.9). Catalysed by methylenetetrahydrofolate dehydrogenase (NADP+) / methenyltetrahydrofolate cyclohydrolase: B739_1119.
(5) 5,10-Methenyltetrahydrofolate <=> 5,10-Methylenetetrahydrofolate. 5,10-Methylenetetrahydrofolate + NADP+ <=> 5,10-Methenyltetrahydrofolate + NADPH (R01220, EC 1.5.1.5). Catalysed by methylenetetrahydrofolate dehydrogenase (NADP+) / methenyltetrahydrofolate cyclohydrolase: B739_1119.
(6) 5,10-Methylenetetrahydrofolate <=> 5-Methyltetrahydrofolate. 5-Methyltetrahydrofolate + NAD+ <=> 5,10-Methylenetetrahydrofolate + NADH + H+ (R07168, EC 1.5.1.54). Catalysed by methylenetetrahydrofolate reductase (NADH): B739_0060.
(7) CO + 5-Methyltetrahydrofolate <=> Tetrahydrofolate + Acetyl-CoA. 5-Methyltetrahydrofolate + Co(I) corrinoid protein + H+ <=> Methyl-Co(III) corrinoid protein + Tetrahydrofolate (R02289, EC 2.1.1.258). Catalysed by 5-methyltetrahydrofolate corrinoid/iron sulfur protein methyltransferase: B739_0062. Then: Acetyl-CoA + Co(I) corrinoid protein + H+ <=> CO + Methyl-Co(III) corrinoid protein + CoA (R08433). No gene is listed for this reaction. Alternatively: Tetrahydrofolate + Acetyl-CoA <=> 5-Methyltetrahydrofolate + CoA + CO (R10243, EC 2.1.1.258). Catalysed by 5-methyltetrahydrofolate corrinoid/iron sulfur protein methyltransferase: B739_0062.

Further reactions
Acetyl-CoA <=> Malonyl-CoA. ATP + Acetyl-CoA + HCO3- <=> ADP + Orthophosphate + Malonyl-CoA (R00742, EC 6.4.1.2). Catalysed by acetyl-CoA carboxylase, biotin carboxylase subunit: B739_0889; acetyl-CoA carboxylase carboxyl transferase subunit alpha: B739_1031; acetyl-CoA carboxylase carboxyl transferase subunit beta: B739_0957; acetyl-CoA carboxylase biotin carboxyl carrier protein: B739_0888.
Succinate <=> Fumarate. Quinone + Succinate <=> Hydroquinone + Fumarate (R02164, EC 1.3.5.1). Catalysed by succinate dehydrogenase flavoprotein subunit: B739_1097; succinate dehydrogenase iron-sulfur subunit: B739_1098; succinate dehydrogenase cytochrome b subunit: B739_1096.
Fumarate <=> (S)-Malate. (S)-Malate <=> Fumarate + H2O (R01082, EC 4.2.1.2). Catalysed by fumarate hydratase, class I: B739_0503.
(S)-3-Hydroxybutanoyl-CoA <=> Acetoacetyl-CoA. (S)-3-Hydroxybutanoyl-CoA + NAD+ <=> Acetoacetyl-CoA + NADH + H+ (R01975, EC 1.1.1.35). Catalysed by 3-hydroxyacyl-CoA dehydrogenase: B739_2064.
Acetoacetyl-CoA <=> Acetyl-CoA. 2 Acetyl-CoA <=> CoA + Acetoacetyl-CoA (R00238, EC 2.3.1.16, 2.3.1.9). Catalysed by acetyl-CoA C-acetyltransferase: B739_1184; acetyl-CoA acyltransferase: B739_2062.
Oxaloacetate <=> (S)-Malate. (S)-Malate + NAD+ <=> Oxaloacetate + NADH + H+ (R00342, EC 1.1.1.37). Catalysed by malate dehydrogenase: B739_1252.
Succinate <=> Succinyl-CoA. ATP + Succinate + CoA <=> ADP + Orthophosphate + Succinyl-CoA (R00405, EC 6.2.1.5). Catalysed by succinyl-CoA synthetase alpha subunit: B739_1326; succinyl-CoA synthetase beta subunit: B739_0301.
2-Oxoglutarate <=> Isocitrate. Isocitrate + NADP+ <=> 2-Oxoglutarate + CO2 + NADPH + H+ (R00267, EC 1.1.1.42). Catalysed by isocitrate dehydrogenase: B739_1889.
Isocitrate <=> cis-Aconitate. Isocitrate <=> cis-Aconitate + H2O (R01900, EC 4.2.1.3). Catalysed by aconitate hydratase: B739_0039.
cis-Aconitate <=> Citrate. Citrate <=> cis-Aconitate + H2O (R01325, EC 4.2.1.3). Catalysed by aconitate hydratase: B739_0039.
Oxaloacetate + Acetyl-CoA <=> Citrate. Citrate + CoA <=> Acetyl-CoA + H2O + Oxaloacetate (R00351, EC 2.3.3.1). Catalysed by citrate synthase: B739_0996.
Isocitrate <=> Oxalosuccinate. Isocitrate + NADP+ <=> Oxalosuccinate + NADPH + H+ (R01899, EC 1.1.1.42). Catalysed by isocitrate dehydrogenase: B739_1889.
Oxalosuccinate <=> 2-Oxoglutarate. Oxalosuccinate <=> 2-Oxoglutarate + CO2 (R00268, EC 1.1.1.42). Catalysed by isocitrate dehydrogenase: B739_1889.
2-Oxoglutarate <=> L-Glutamate. L-Glutamate + NADP+ + H2O <=> 2-Oxoglutarate + Ammonia + NADPH + H+ (R00248, EC 1.4.1.4). Catalysed by glutamate dehydrogenase (NADP+): B739_1050.
5-Oxopentanoate <=> Glutarate. 5-Oxopentanoate + NAD+ + H2O <=> Glutarate + NADH + H+ (R02401, EC 1.2.1.20). Catalysed by succinate-semialdehyde dehydrogenase / glutarate-semialdehyde dehydrogenase: B739_0915.
Glutaryl-CoA <=> Crotonoyl-CoA. Glutaryl-CoA + Electron-transferring flavoprotein <=> Crotonoyl-CoA + Reduced electron-transferring flavoprotein + CO2 (R02488, EC 1.3.8.6). Catalysed by glutaryl-CoA dehydrogenase: B739_1751.
Glycine <=> L-Serine. 5,10-Methylenetetrahydrofolate + Glycine + H2O <=> Tetrahydrofolate + L-Serine (R00945, EC 2.1.2.1). Catalysed by glycine hydroxymethyltransferase: B739_1121.
2-Phospho-D-glycerate <=> Phosphoenolpyruvate. 2-Phospho-D-glycerate <=> Phosphoenolpyruvate + H2O (R00658, EC 4.2.1.11). Catalysed by enolase 1/2/3: B739_0997.
2-Hydroxy-6-ketononatrienedioate <=> 2-Hydroxy-2,4-pentadienoate. 2-Hydroxy-6-ketononatrienedioate + H2O <=> 2-Hydroxy-2,4-pentadienoate + Fumarate (R06789, EC 3.7.1.14). Catalysed by 2-hydroxy-6-oxonona-2,4-dienedioate hydrolase: B739_0841.
Phenylacetyl-CoA <=> 2-(1,2-Epoxy-1,2-dihydrophenyl)acetyl-CoA. Phenylacetyl-CoA + Oxygen + NADPH + H+ <=> 2-(1,2-Epoxy-1,2-dihydrophenyl)acetyl-CoA + H2O + NADP+ (R09838, EC 1.14.13.149). Catalysed by ring-1,2-phenylacetyl-CoA epoxidase subunit PaaE: B739_1576.
2-(1,2-Epoxy-1,2-dihydrophenyl)acetyl-CoA <=> 2-Oxepin-2(3H)-ylideneacetyl-CoA (R09837, EC 5.3.3.18). Catalysed by 2-(1,2-epoxy-1,2-dihydrophenyl)acetyl-CoA isomerase: B739_0345.
3-Oxo-5,6-dehydrosuberyl-CoA <=> 5-Carboxy-2-pentenoyl-CoA. 3-Oxo-5,6-dehydrosuberyl-CoA + CoA <=> 5-Carboxy-2-pentenoyl-CoA + Acetyl-CoA (R09839, EC 2.3.1.223). Catalysed by 2-(1,2-epoxy-1,2-dihydrophenyl)acetyl-CoA isomerase: B739_0345.
(3S)-3-Hydroxyadipyl-CoA <=> 3-Oxoadipyl-CoA. (3S)-3-Hydroxyadipyl-CoA + NAD+ <=> 3-Oxoadipyl-CoA + NADH + H+ (R06941, EC 1.1.1.157). Catalysed by 3-hydroxybutyryl-CoA dehydrogenase: B739_1843.
3-Oxoadipyl-CoA <=> Succinyl-CoA. Succinyl-CoA + Acetyl-CoA <=> CoA + 3-Oxoadipyl-CoA (R00829, EC 2.3.1.16). Catalysed by acetyl-CoA acyltransferase: B739_2062.
Coenzyme M 7-mercaptoheptanoylthreonine-phosphate heterodisulfide <=> Coenzyme B + Coenzyme M. Coenzyme M 7-mercaptoheptanoylthreonine-phosphate heterodisulfide + Dihydromethanophenazine <=> Coenzyme B + Coenzyme M + Methanophenazine (R04540, EC 1.8.98.1). Catalysed by heterodisulfide reductase subunit D: B739_0901.
Acetate <=> Acetyl-CoA. ATP + Acetate + CoA <=> AMP + Diphosphate + Acetyl-CoA (R00235, EC 6.2.1.1). Catalysed by acetyl-CoA synthetase: B739_1769.
(2R)-3-Sulfolactate <=> 3-Sulfopyruvate. (2R)-3-Sulfolactate + NAD+ <=> 3-Sulfopyruvate + NADH + H+ (R07136, EC 1.1.1.37). Catalysed by malate dehydrogenase: B739_1252.
L-Aspartate <=> 4-Phospho-L-aspartate. ATP + L-Aspartate <=> ADP + 4-Phospho-L-aspartate (R00480, EC 2.7.2.4). Catalysed by aspartate kinase: B739_1317; bifunctional aspartokinase / homoserine dehydrogenase 1: B739_0295.
4-Phospho-L-aspartate <=> L-Aspartate 4-semialdehyde. L-Aspartate 4-semialdehyde + Orthophosphate + NADP+ <=> 4-Phospho-L-aspartate + NADPH + H+ (R02291, EC 1.2.1.11). Catalysed by aspartate-semialdehyde dehydrogenase: B739_0816.
D-Fructose 6-phosphate <=> D-Fructose 1,6-bisphosphate. ATP + D-Fructose 6-phosphate <=> ADP + D-Fructose 1,6-bisphosphate (R00756, EC 2.7.1.11). Catalysed by 6-phosphofructokinase 1: B739_1344.
Oxaloacetate <=> Phosphoenolpyruvate. ATP + Oxaloacetate <=> ADP + Phosphoenolpyruvate + CO2 (R00341, EC 4.1.1.49). Catalysed by phosphoenolpyruvate carboxykinase (ATP): B739_0784.
(S)-Malate <=> Pyruvate + CO2. (S)-Malate + NADP+ <=> Pyruvate + CO2 + NADPH + H+ (R00216, EC 1.1.1.40). Catalysed by malate dehydrogenase (oxaloacetate-decarboxylating)(NADP+): B739_0401.
Sulfite <=> Hydrogen sulfide. Hydrogen sulfide + 3 NADP+ + 3 H2O <=> Sulfite + 3 NADPH + 3 H+ (R00858, EC 1.8.1.2). Catalysed by sulfite reductase (NADPH) flavoprotein alpha-component: B739_0177.
Nitrite <=> Ammonia. Ammonia + 2 H2O + 6 Ferricytochrome c <=> Nitrite + 6 Ferrocytochrome c + 6 H+ (R05712, EC 1.7.2.2). Catalysed by nitrite reductase (cytochrome c-552): B739_0946; cytochrome c nitrite reductase small subunit: B739_0945.
(Z)-But-2-ene-1,2,3-tricarboxylate <=> (2S,3R)-3-Hydroxybutane-1,2,3-tricarboxylate. (2S,3R)-3-Hydroxybutane-1,2,3-tricarboxylate <=> (Z)-But-2-ene-1,2,3-tricarboxylate + H2O (R04425, EC 4.2.1.99). Catalysed by aconitate hydratase A / 2-methylisocitrate dehydratase: B739_0039.
Nitrous oxide <=> Nitrogen. Nitrogen + 2 Ferricytochrome c + H2O <=> Nitrous oxide + 2 Ferrocytochrome c + 2 H+ (R02804, EC 1.7.2.4). Catalysed by nitrous-oxide reductase: B739_0187.
Acetaldehyde <=> Acetate. Acetaldehyde + NAD+ + H2O <=> Acetate + NADH + H+ (R00710, EC 1.2.1.3). Catalysed by aldehyde dehydrogenase (NAD+): B739_0855.
Succinate + 2-Hydroxy-2,4-pentadienoate <=> 2-Hydroxy-6-oxonona-2,4-diene-1,9-dioate. 2-Hydroxy-2,4-pentadienoate + Succinate <=> 2-Hydroxy-6-oxonona-2,4-diene-1,9-dioate + H2O (R02603, EC 3.7.1.14). Catalysed by 2-hydroxy-6-oxonona-2,4-dienedioate hydrolase: B739_0841.
Fumarate + Acetoacetate <=> 4-Fumarylacetoacetate. Acetoacetate + Fumarate <=> 4-Fumarylacetoacetate + H2O (R01364, EC 3.7.1.2). Catalysed by fumarylacetoacetase: B739_1216.
Pyruvate <=> Phosphoenolpyruvate. ATP + Pyruvate <=> ADP + Phosphoenolpyruvate (R00200, EC 2.7.1.40). Catalysed by pyruvate kinase: B739_0914.
Pyruvate <=> Acetyl-CoA. Pyruvate + CoA + NAD+ <=> Acetyl-CoA + CO2 + NADH + H+ (R00209, EC 1.2.1.104). Catalysed by pyruvate dehydrogenase E1 component subunit alpha: B739_0109; pyruvate dehydrogenase E1 component subunit beta: B739_1350; dihydrolipoyl dehydrogenase: B739_1214, B739_1540; pyruvate dehydrogenase E2 component (dihydrolipoyllysine-residue acetyltransferase): B739_0110.
Succinate semialdehyde <=> Succinate. Succinate semialdehyde + NAD+ + H2O <=> Succinate + NADH + H+ (R00713, EC 1.2.1.16). Catalysed by succinate-semialdehyde dehydrogenase / glutarate-semialdehyde dehydrogenase: B739_0915.
Succinate semialdehyde <=> Succinate. Succinate semialdehyde + NADP+ + H2O <=> Succinate + NADPH + H+ (R00714, EC 1.2.1.16, 1.2.1.79). Catalysed by succinate-semialdehyde dehydrogenase / glutarate-semialdehyde dehydrogenase: B739_0915.
(S)-3-Hydroxybutanoyl-CoA <=> Acetoacetyl-CoA. (S)-3-Hydroxybutanoyl-CoA + NADP+ <=> Acetoacetyl-CoA + NADPH + H+ (R01976, EC 1.1.1.157). Catalysed by 3-hydroxybutyryl-CoA dehydrogenase: B739_1843.
2-Oxoglutarate <=> Succinyl-CoA. 2-Oxoglutarate + CoA + NAD+ <=> Succinyl-CoA + CO2 + NADH + H+ (R08549, EC 1.2.1.105). Catalysed by 2-oxoglutarate dehydrogenase E1 component: B739_1611; dihydrolipoyl dehydrogenase: B739_1214, B739_1540; 2-oxoglutarate dehydrogenase E2 component (dihydrolipoamide succinyltransferase): B739_1612, B739_1747.
L-Glutamate <=> L-Glutamyl-tRNA(Glu). tRNA(Glu) + L-Glutamate + ATP <=> L-Glutamyl-tRNA(Glu) + Diphosphate + AMP (R05578, EC 6.1.1.17, 6.1.1.24). Catalysed by glutamyl-tRNA synthetase: B739_1030.
L-Glutamyl-tRNA(Glu) <=> (S)-4-Amino-5-oxopentanoate. L-Glutamyl-tRNA(Glu) + NADPH + H+ <=> (S)-4-Amino-5-oxopentanoate + tRNA(Glu) + NADP+ (R04109, EC 1.2.1.70). Catalysed by glutamyl-tRNA reductase: B739_0511.
(S)-4-Amino-5-oxopentanoate <=> 5-Aminolevulinate. 5-Aminolevulinate <=> (S)-4-Amino-5-oxopentanoate (R02272, EC 5.4.3.8). Catalysed by glutamate-1-semialdehyde 2,1-aminomutase: B739_0144.
5-Aminolevulinate <=> Porphobilinogen. 2 5-Aminolevulinate <=> Porphobilinogen + 2 H2O (R00036, EC 4.2.1.24). Catalysed by porphobilinogen synthase: B739_1248.
Porphobilinogen <=> Hydroxymethylbilane. 4 Porphobilinogen + H2O <=> Hydroxymethylbilane + 4 Ammonia (R00084, EC 2.5.1.61). Catalysed by hydroxymethylbilane synthase: B739_0512.
Hydroxymethylbilane <=> Uroporphyrinogen III. Hydroxymethylbilane <=> Uroporphyrinogen III + H2O (R03165, EC 4.2.1.75). Catalysed by uroporphyrinogen-III synthase: B739_0513, B739_0669.
3-Phospho-D-glycerate <=> 3-Phosphonooxypyruvate. 3-Phospho-D-glycerate + NAD+ <=> 3-Phosphonooxypyruvate + NADH + H+ (R01513, EC 1.1.1.95). Catalysed by D-3-phosphoglycerate dehydrogenase / 2-oxoglutarate reductase: B739_0299, B739_1925.
D-Ribose 5-phosphate <=> 5-Phospho-alpha-D-ribose 1-diphosphate. ATP + D-Ribose 5-phosphate <=> AMP + 5-Phospho-alpha-D-ribose 1-diphosphate (R01049, EC 2.7.6.1). Catalysed by ribose-phosphate pyrophosphokinase: B739_0630.
L-Serine <=> O-Acetyl-L-serine. L-Serine + Acetyl-CoA <=> O-Acetyl-L-serine + CoA (R00586, EC 2.3.1.30). Catalysed by serine O-acetyltransferase: B739_0238, B739_1018.
Hydrogen sulfide + O-Acetyl-L-serine <=> Acetate + L-Cysteine. O-Acetyl-L-serine + Hydrogen sulfide <=> L-Cysteine + Acetate (R00897, EC 2.5.1.47). Catalysed by cysteine synthase: B739_0237.
L-Serine <=> 5,10-Methylenetetrahydromethanopterin. L-Serine + 5,6,7,8-Tetrahydromethanopterin <=> 5,10-Methylenetetrahydromethanopterin + Glycine + H2O (R09099, EC 2.1.2.1). Catalysed by glycine hydroxymethyltransferase: B739_1121.
2-Phospho-D-glycerate <=> 3-Phospho-D-glycerate (R01518, EC 5.4.2.12). Catalysed by 2,3-bisphosphoglycerate-independent phosphoglycerate mutase: B739_1910.
alpha-D-Glucose 6-phosphate <=> beta-D-Fructose 6-phosphate (R02740, EC 5.3.1.9). Catalysed by glucose-6-phosphate isomerase: B739_1120.
Homogentisate <=> 4-Maleylacetoacetate. Homogentisate + Oxygen <=> 4-Maleylacetoacetate (R02519, EC 1.13.11.5). Catalysed by homogentisate 1,2-dioxygenase: B739_0325.
3,4-Dihydroxybenzoate <=> 3-Carboxy-cis,cis-muconate. 3,4-Dihydroxybenzoate + Oxygen <=> 3-Carboxy-cis,cis-muconate (R01631, EC 1.13.11.3). Catalysed by protocatechuate 3,4-dioxygenase, beta subunit: B739_1836.
L-Aspartate 4-semialdehyde <=> (2S,4S)-4-Hydroxy-2,3,4,5-tetrahydrodipicolinate. L-Aspartate 4-semialdehyde + Pyruvate <=> (2S,4S)-4-Hydroxy-2,3,4,5-tetrahydrodipicolinate + H2O (R10147, EC 4.3.3.7). Catalysed by 4-hydroxy-tetrahydrodipicolinate synthase: B739_2094.
3-Hydroxypimeloyl-CoA <=> 3-Oxopimeloyl-CoA. 3-Hydroxypimeloyl-CoA + NAD+ <=> 3-Oxopimeloyl-CoA + NADH + H+ (R05305, EC 1.1.1.35). Catalysed by 3-hydroxyacyl-CoA dehydrogenase: B739_2064.
3-Oxopimeloyl-CoA <=> Glutaryl-CoA. 3-Oxopimeloyl-CoA + CoA <=> Glutaryl-CoA + Acetyl-CoA (R05586, EC 2.3.1.16). Catalysed by acetyl-CoA acyltransferase: B739_2062.
5-Hydroxyisourate <=> 5-Hydroxy-2-oxo-4-ureido-2,5-dihydro-1H-imidazole-5-carboxylate. 5-Hydroxyisourate + H2O <=> 5-Hydroxy-2-oxo-4-ureido-2,5-dihydro-1H-imidazole-5-carboxylate (R06601, EC 3.5.2.17). Catalysed by 5-hydroxyisourate hydrolase: B739_0753, B739_1705.
Ammonia <=> L-Glutamine. ATP + L-Glutamate + Ammonia <=> ADP + Orthophosphate + L-Glutamine (R00253, EC 6.3.1.2). Catalysed by glutamine synthetase: B739_0613.
3'-Phosphoadenylyl sulfate <=> Adenylyl sulfate. 3'-Phosphoadenylyl sulfate + H2O <=> Adenylyl sulfate + Orthophosphate (R00508, EC 3.1.3.7). Catalysed by bifunctional oligoribonuclease and PAP phosphatase NrnA: B739_0879.
O-Succinyl-L-homoserine + Hydrogen sulfide <=> L-Homocysteine + Succinate (R01288, EC 2.5.1.-). Catalysed by O-succinylhomoserine sulfhydrylase: B739_0296.
Thiosulfate <=> Sulfite. Thiosulfate + Cyanide ion <=> Sulfite + Thiocyanate (R01931, EC 2.8.1.1). Catalysed by thiosulfate/3-mercaptopyruvate sulfurtransferase: B739_0602; thiosulfate sulfurtransferase: B739_0282, B739_0575, B739_0577.
UDP-glucose <=> UDP-glucuronate. UDP-glucose + H2O + 2 NAD+ <=> UDP-glucuronate + 2 NADH + 2 H+ (R00286, EC 1.1.1.22). Catalysed by UDPglucose 6-dehydrogenase: B739_0382.
D-Fructose 1-phosphate <=> Glycerone phosphate. D-Fructose 1-phosphate <=> Glycerone phosphate + D-Glyceraldehyde (R02568, EC 4.1.2.13). Catalysed by fructose-bisphosphate aldolase, class II: B739_0956.
beta-D-Glucose <=> beta-D-Glucose 6-phosphate. ATP + beta-D-Glucose <=> ADP + beta-D-Glucose 6-phosphate (R01600, EC 2.7.1.2). Catalysed by glucokinase: B739_0320; glucokinase: B739_0535.
alpha-D-Glucose <=> alpha-D-Glucose 6-phosphate. ATP + alpha-D-Glucose <=> ADP + alpha-D-Glucose 6-phosphate (R01786, EC 2.7.1.2). Catalysed by glucokinase: B739_0320; glucokinase: B739_0535.
D-Glucose 1-phosphate <=> alpha-D-Glucose 6-phosphate (R00959, EC 5.4.2.2). Catalysed by phosphoglucomutase: B739_1196.
Pyridoxamine <=> Pyridoxal. Pyridoxamine + H2O + Oxygen <=> Pyridoxal + Ammonia + Hydrogen peroxide (R01710, EC 1.4.3.5). Catalysed by pyridoxamine 5'-phosphate oxidase: B739_1480.
Pyridoxine <=> Pyridoxal. Pyridoxine + Oxygen <=> Pyridoxal + Hydrogen peroxide (R01711, EC 1.4.3.5). Catalysed by pyridoxamine 5'-phosphate oxidase: B739_1480.
L-Homoserine <=> L-Aspartate 4-semialdehyde. L-Homoserine + NAD+ <=> L-Aspartate 4-semialdehyde + NADH + H+ (R01773, EC 1.1.1.3). Catalysed by bifunctional aspartokinase / homoserine dehydrogenase 1: B739_0295.
L-Homoserine <=> L-Aspartate 4-semialdehyde. L-Homoserine + NADP+ <=> L-Aspartate 4-semialdehyde + NADPH + H+ (R01775, EC 1.1.1.3). Catalysed by bifunctional aspartokinase / homoserine dehydrogenase 1: B739_0295.
L-Homoserine <=> O-Succinyl-L-homoserine. Succinyl-CoA + L-Homoserine <=> CoA + O-Succinyl-L-homoserine (R01777, EC 2.3.1.46). Catalysed by homoserine O-acetyltransferase/O-succinyltransferase: B739_0294.
LL-2,6-Diaminoheptanedioate <=> meso-2,6-Diaminoheptanedioate (R02735, EC 5.1.1.7). Catalysed by diaminopimelate epimerase: B739_1590.
meso-2,6-Diaminoheptanedioate <=> L-Lysine. meso-2,6-Diaminoheptanedioate <=> L-Lysine + CO2 (R00451, EC 4.1.1.20). Catalysed by diaminopimelate decarboxylase: B739_0867.
D-Allose 6-phosphate <=> D-Allulose 6-phosphate (R09030, EC 5.3.1.6). Catalysed by ribose 5-phosphate isomerase B: B739_0711.
3-Hydroxy-3-(4-methylpent-3-en-1-yl)glutaryl-CoA <=> 7-Methyl-3-oxo-6-octenoyl-CoA. 3-Hydroxy-3-(4-methylpent-3-en-1-yl)glutaryl-CoA <=> 7-Methyl-3-oxo-6-octenoyl-CoA + Acetate (R08090, EC 4.1.3.4). Catalysed by hydroxymethylglutaryl-CoA lyase: B739_0500.
7-Methyl-3-oxo-6-octenoyl-CoA <=> 5-Methylhex-4-enoyl-CoA + Acetyl-CoA. 7-Methyl-3-oxo-6-octenoyl-CoA + CoA <=> 5-Methylhex-4-enoyl-CoA + Acetyl-CoA (R08091, EC 2.3.1.16). Catalysed by acetyl-CoA acyltransferase: B739_2062.
5-Methyl-3-oxo-4-hexenoyl-CoA <=> 3-Methylcrotonyl-CoA. 5-Methyl-3-oxo-4-hexenoyl-CoA + CoA <=> 3-Methylcrotonyl-CoA + Acetyl-CoA (R08095, EC 2.3.1.16). Catalysed by acetyl-CoA acyltransferase: B739_2062.
O-Phospho-L-serine <=> 3-Phosphonooxypyruvate. O-Phospho-L-serine + 2-Oxoglutarate <=> 3-Phosphonooxypyruvate + L-Glutamate (R04173, EC 2.6.1.52). Catalysed by phosphoserine aminotransferase: B739_1924.
2,3,4,5-Tetrahydrodipicolinate <=> (2S,4S)-4-Hydroxy-2,3,4,5-tetrahydrodipicolinate. 2,3,4,5-Tetrahydrodipicolinate + NAD+ + H2O <=> (2S,4S)-4-Hydroxy-2,3,4,5-tetrahydrodipicolinate + NADH + H+ (R04198, EC 1.17.1.8). Catalysed by 4-hydroxy-tetrahydrodipicolinate reductase: B739_1952.
2,3,4,5-Tetrahydrodipicolinate <=> (2S,4S)-4-Hydroxy-2,3,4,5-tetrahydrodipicolinate. 2,3,4,5-Tetrahydrodipicolinate + NADP+ + H2O <=> (2S,4S)-4-Hydroxy-2,3,4,5-tetrahydrodipicolinate + NADPH + H+ (R04199, EC 1.17.1.8). Catalysed by 4-hydroxy-tetrahydrodipicolinate reductase: B739_1952.
2,3,4,5-Tetrahydrodipicolinate <=> N-Succinyl-2-L-amino-6-oxoheptanedioate. Succinyl-CoA + 2,3,4,5-Tetrahydrodipicolinate + H2O <=> CoA + N-Succinyl-2-L-amino-6-oxoheptanedioate (R04365, EC 2.3.1.117). Catalysed by 2,3,4,5-tetrahydropyridine-2,6-dicarboxylate N-succinyltransferase: B739_1934.
N-Succinyl-LL-2,6-diaminoheptanedioate <=> N-Succinyl-2-L-amino-6-oxoheptanedioate. N-Succinyl-LL-2,6-diaminoheptanedioate + 2-Oxoglutarate <=> N-Succinyl-2-L-amino-6-oxoheptanedioate + L-Glutamate (R04475, EC 2.6.1.17). Catalysed by acetylornithine/N-succinyldiaminopimelate aminotransferase: B739_0250.
Chloroacetaldehyde <=> Chloroacetic acid. Chloroacetaldehyde + NAD+ + H2O <=> Chloroacetic acid + NADH + H+ (R05286, EC 1.2.1.3). Catalysed by aldehyde dehydrogenase (NAD+): B739_0855.
trans-3-Chloroallyl aldehyde <=> trans-3-Chloroacrylic acid. trans-3-Chloroallyl aldehyde + H2O <=> trans-3-Chloroacrylic acid + 2 H+ (R05237, EC 1.2.1.3). Catalysed by aldehyde dehydrogenase (NAD+): B739_0855.
cis-3-Chloroallyl aldehyde <=> cis-3-Chloroacrylic acid. cis-3-Chloroallyl aldehyde + H2O <=> cis-3-Chloroacrylic acid + 2 H+ (R05238, EC 1.2.1.3). Catalysed by aldehyde dehydrogenase (NAD+): B739_0855.
Benzoylacetyl-CoA <=> Benzoyl-CoA. Benzoylacetyl-CoA + CoA <=> Benzoyl-CoA + Acetyl-CoA (R05506, EC 2.3.1.16). Catalysed by acetyl-CoA acyltransferase: B739_2062.
L-Fucose <=> L-Fucono-1,5-lactone. L-Fucose + NAD+ <=> L-Fucono-1,5-lactone + NADH + H+ (R08926, EC 1.1.1.122). Catalysed by D-threo-aldose 1-dehydrogenase: B739_0451.
(R)-Lactate <=> Methylglyoxal. (R)-Lactate <=> Methylglyoxal + H2O (R09796, EC 4.2.1.130). Catalysed by D-lactate dehydratase / protein deglycase: B739_1117.
3,24-Dioxocholest-4-en-26-oyl-CoA <=> 3-Oxochol-4-en-24-oyl-CoA. 3,24-Dioxocholest-4-en-26-oyl-CoA + CoA <=> 3-Oxochol-4-en-24-oyl-CoA + Propanoyl-CoA (R13467, EC 2.3.1.16). Catalysed by acetyl-CoA acyltransferase: B739_2062.
3,22-Dioxochol-4-en-24-oyl-CoA <=> 3-Oxopregnene-20-carboxyl-CoA. 3,22-Dioxochol-4-en-24-oyl-CoA + CoA <=> 3-Oxopregnene-20-carboxyl-CoA + Acetyl-CoA (R13471, EC 2.3.1.16). Catalysed by acetyl-CoA acyltransferase: B739_2062.
3-[(3aS,4S,5R,7aS)-5-Hydroxy-7a-methyl-1-oxooctahydro-1H-inden-4-yl]-3-oxopropanoyl-CoA <=> (3aS,4S,5R,7aS)-5-Hydroxy-7a-methyl-1-oxooctahydro-1H-indene-4-carboxyl-CoA + Acetyl-CoA. 3-[(3aS,4S,5R,7aS)-5-Hydroxy-7a-methyl-1-oxooctahydro-1H-inden-4-yl]-3-oxopropanoyl-CoA + CoA <=> (3aS,4S,5R,7aS)-5-Hydroxy-7a-methyl-1-oxooctahydro-1H-indene-4-carboxyl-CoA + Acetyl-CoA (R13479, EC 2.3.1.16). Catalysed by acetyl-CoA acyltransferase: B739_2062.
9-Carboxy-6-methyl-3,7-dioxononanoyl-CoA <=> 7-Carboxy-4-methyl-5-oxoheptanoyl-CoA. 9-Carboxy-6-methyl-3,7-dioxononanoyl-CoA + CoA <=> 7-Carboxy-4-methyl-5-oxoheptanoyl-CoA + Acetyl-CoA (R13483, EC 2.3.1.16). Catalysed by acetyl-CoA acyltransferase: B739_2062.

Name of this pathway: Microbial metabolism in diverse environments - Riemerella anatipestifer RA-CH-1
KEGG pathway rag01120
Class: Pathway map

Modules complete in this genome
Pentose phosphate pathway, non-oxidative phase, fructose-6P => ribose-5P (M00007)

Related pathways
Glycolysis / Gluconeogenesis; Citrate cycle (TCA cycle); Pentose phosphate pathway; Fructose and mannose metabolism; Ascorbate and aldarate metabolism; Purine metabolism; Glycine, serine and threonine metabolism; Lysine biosynthesis; Lysine degradation; Tyrosine metabolism; Phenylalanine metabolism; Benzoate degradation; Inositol phosphate metabolism; Pyruvate metabolism; Chloroalkane and chloroalkene degradation; Glyoxylate and dicarboxylate metabolism; Styrene degradation; Methane metabolism; Vitamin B6 metabolism; Nicotinate and nicotinamide metabolism; Pinene, camphor and geraniol degradation; Nitrogen metabolism; Sulfur metabolism
